One subsystem of model_uvarum (saranicolesousa/S4WC), a genome-scale metabolic model of an organism or community that the file does not name: 3 reactions and 1 gene.
The model file names no subsystems; reactions are grouped by the subsystem or pathway that their identifiers have in BiGG, VMH, KEGG or MetaCyc, so a group may be only a fragment of its pathway.

1. Fatty acid  CoA ligase  hexadecenoate
   ATP + CoA + Hexadecenoate (n-C16:1) ⇌ AMP + Hexadecenoyl-CoA (n-C16:1) + Diphosphate  (cytosol)
   Genes: FAA1

2. Fatty acid  CoA ligase  octanoate, EC 6.2.1.3
   ATP + CoA + Octanoate (n-C8:0) ⇌ AMP + Octanoyl-CoA (n-C8:0) + Diphosphate  (cytosol)
   Genes: FAA1

3. Fatty acid  CoA ligase  hexadecanoate   peroxisomal, EC 6.2.1.3
   ATP + CoA + Hexadecanoate (n-C16:0) ⇌ AMP + Palmitoyl-CoA (n-C16:0) + Diphosphate  (cytosol)
   Genes: FAA1

Subsystem: Fatty acid activation